Citric Acid Cycle in an organism or community that the file does not name
Subsystem of NP_bin_15_pep (JianfengLiu1/Biohydrogen_GEMs_iMeta), a genome-scale metabolic model of an organism or community that the file does not name. It holds 6 reactions and 3 genes.
The model file names no subsystems; reactions are grouped by the subsystem or pathway that their identifiers have in BiGG, VMH, KEGG or MetaCyc, so a group may be only a fragment of its pathway.

1. Oxoglutarate dehydrogenase (dihydrolipoamide S-succinyltransferase) (AKGDb), EC 2.3.1.61
   CoA + S Succinyldihydrolipoamide -> Dihydrolipoamide + Succinyl-CoA  (cytosol)

2. Citrate synthase (CS), EC 2.3.3.1, 2.3.3.16, 2.3.3.3
   Acetyl-CoA + H2O + Oxaloacetate -> Citrate + CoA + H+  (cytosol)
   Genes: NP_bin_15_GM001616

3. Aconitate hydratase (ACONT), EC 4.2.1.3
   Citrate <-> Isocitrate  (cytosol)
   Genes: NP_bin_15_GM001615

4. Aconitase (half-reaction B, Isocitrate hydro-lyase) (ACONTb), EC 4.2.1.3
   Cis-Aconitate + H2O <-> Isocitrate  (cytosol)
   Genes: NP_bin_15_GM001615

5. Isocitrate dehydrogenase (NADP) (ICDHyr), EC 1.1.1.42
   Isocitrate + NADP+ <-> 2-Oxoglutarate + CO2 + NADPH  (cytosol)
   Genes: NP_bin_15_GM001471

6. Aconitase (half-reaction A, Citrate hydro-lyase) (ACONTa), EC 4.2.1.3
   Citrate <-> Cis-Aconitate + H2O  (cytosol)
   Genes: NP_bin_15_GM001615